Cardiolipin Biosynthesis CL(20:2(11Z,14Z)/18:2(9Z,12Z)/18:2(9Z,12Z)/18:1(11Z)) (SMP0095038, PW096059)

Organism: Rattus norvegicus
Category: Metabolic

Summary
Cardiolipin (CL) is an important component of the inner mitochondrial membrane where it constitutes about 20% of the total lipid composition. It is essential for the optimal function of numerous enzymes that are involved in mitochondrial energy metabolism (Wikipedia). Cardiolipin biosynthesis occurs mainly in the mitochondria, but there also exists an alternative synthesis route for CDP-diacylglycerol that takes place in the endoplasmic reticulum. This second route may supplement this pathway. All membrane-localized enzymes are coloured dark green in the image. First, dihydroxyacetone phosphate (or glycerone phosphate) from glycolysis is used by the cytosolic enzyme glycerol-3-phosphate dehydrogenase [NAD(+)] to synthesize sn-glycerol 3-phosphate. Second, the mitochondrial outer membrane enzyme glycerol-3-phosphate acyltransferase esterifies an acyl-group to the sn-1 position of sn-glycerol 3-phosphate to form 1-acyl-sn-glycerol 3-phosphate (lysophosphatidic acid or LPA). Third, the enzyme 1-acyl-sn-glycerol-3-phosphate acyltransferase converts LPA into phosphatidic acid (PA or 1,2-diacyl-sn-glycerol 3-phosphate) by esterifying an acyl-group to the sn-2 position of the glycerol backbone. PA is then transferred to the inner mitochondrial membrane to continue cardiolipin synthesis. Fourth, magnesium-dependent phosphatidate cytidylyltransferase catalyzes the conversion of PA into CDP-diacylglycerol. Fifth, CDP-diacylglycerol--glycerol-3-phosphate 3-phosphatidyltransferase synthesizes phosphatidylglycerophosphate (PGP). Sixth, phosphatidylglycerophosphatase and protein-tyrosine phosphatase dephosphorylates PGP to form phosphatidylglycerol (PG). Last, cardiolipin synthase catalyzes the synthesis of cardiolipin by transferring a phosphatidyl group from a second CDP-diacylglycerol to PG. It requires a divalent metal cation cofactor.

Reactions
1. NADH + Dihydroxyacetone phosphate + Hydrogen Ion => NAD + Glycerol 3-phosphate; catalyst: Glycerol-3-phosphate dehydrogenase [NAD(+)], cytoplasmic (Gpd1l)
2. Eicosadienoyl-CoA + Glycerol 3-phosphate => Coenzyme A + LPA(20:2(11Z,14Z)/0:0); catalyst: Glycerol-3-phosphate acyltransferase 2, mitochondrial (Gpat2)
3. Linoleoyl-CoA + LPA(20:2(11Z,14Z)/0:0) => Coenzyme A + PA(20:2(11Z,14Z)/18:2(9Z,12Z)); catalyst: 1-acylglycerol-3-phosphate O-acyltransferase 1
4. Transport: PA(20:2(11Z,14Z)/18:2(9Z,12Z)) [Mitochondrial Outer Membrane] => PA(20:2(11Z,14Z)/18:2(9Z,12Z)) [Mitochondrial Inner Membrane]
5. Cytidine triphosphate + PA(20:2(11Z,14Z)/18:2(9Z,12Z)) => CDP-DG(20:2(11Z,14Z)/18:2(9Z,12Z)) + Pyrophosphate; catalyst: Phosphatidate cytidylyltransferase (Cds2); EC 2.7.7.41
6. CDP-DG(20:2(11Z,14Z)/18:2(9Z,12Z)) + Glycerol 3-phosphate => Cytidine monophosphate + PGP(20:2(11Z,14Z)/18:2(9Z,12Z)); catalyst: CDP-diacylglycerol--glycerol-3-phosphate 3-phosphatidyltransferase (Pgs1); EC 2.7.8.5
7. Water + PGP(20:2(11Z,14Z)/18:2(9Z,12Z)) => Phosphate + PG(20:2(11Z,14Z)/18:2(9Z,12Z)); catalyst: Phosphatidylglycerophosphatase and protein-tyrosine phosphatase 1 (Ptpmt1)
8. CDP-DG(18:2(9Z,12Z)/18:1(11Z)) + PG(20:2(11Z,14Z)/18:2(9Z,12Z)) => Cytidine monophosphate + CL(20:2(11Z,14Z)/18:2(9Z,12Z)/18:2(9Z,12Z)/18:1(11Z)); catalyst: Cardiolipin synthase (CMP-forming) (Crls1)

Linked pathways
Glycolysis via Dihydroxyacetone phosphate

Proteins
Phosphatidate cytidylyltransferase (Cds2, G3V8W2); Phosphatidylglycerophosphatase and protein-tyrosine phosphatase 1 (Ptpmt1, G3V7B6); CDP-diacylglycerol--glycerol-3-phosphate 3-phosphatidyltransferase (Pgs1, D4A5W8); Cardiolipin synthase (CMP-forming) (Crls1, Q5U2V5); Glycerol-3-phosphate dehydrogenase [NAD(+)] (Gpd1l, D3ZAP9); Glycerol-3-phosphate acyltransferase 2, mitochondrial (Gpat2, D3ZI76); 1-acylglycerol-3-phosphate O-acyltransferase 1

Metabolites
CDP-DG(18:2(9Z,12Z)/18:1(11Z)); CDP-DG(20:2(11Z,14Z)/18:2(9Z,12Z)); CL(20:2(11Z,14Z)/18:2(9Z,12Z)/18:2(9Z,12Z)/18:1(11Z)); Coenzyme A; Cytidine monophosphate; Cytidine triphosphate; Dihydroxyacetone phosphate; Eicosadienoyl-CoA; Glycerol 3-phosphate; Hydrogen Ion; LPA(20:2(11Z,14Z)/0:0); Linoleoyl-CoA; NAD; NADH; PA(20:2(11Z,14Z)/18:2(9Z,12Z)); PG(20:2(11Z,14Z)/18:2(9Z,12Z)); PGP(20:2(11Z,14Z)/18:2(9Z,12Z)); Phosphate; Pyrophosphate; Water